One subsystem of Gut microbiome atlas model msp_0938, a genome-scale metabolic model of [Firmicutes] bacterium CAG:536 (metagenomic species pangenome msp_0938): 4 reactions.
The model file names no subsystems; reactions are grouped by the subsystem or pathway that their identifiers have in BiGG, VMH, KEGG or MetaCyc, so a group may be only a fragment of its pathway.

reaction | equation | compartment | EC | gene rule | PMID
Isocitrate:NADP+ oxidoreductase (decarboxylating) | NADP + Isocitrate → NADPH + CO2 + 2-Oxoglutarate | cytosol | 1.1.1.42 | - | -
glutathione hydralase (periplasmic) | H2O + GSH ⇌ L-Glutamate + Cys-Gly | cytosol | 2.3.2.2, 3.4.11.4 | - | -
L-Glutamate:L-cysteine gamma-ligase (ADP-forming) | ATP + L-Glutamate + L-Cysteine → ADP + Phosphate + H+ + gamma-Glutamylcysteine | cytosol | 6.3.2.2 | - | -
membrane alanyl aminopeptidase | H2O + Cys-Gly ⇌ Glycine + L-Cysteine | cytosol | 3.4.11.2, 3.4.11.1, 3.4.11.23, 3.4.13.3 | - | -

Subsystem: Glutathione metabolism